Pathway: Biosynthesis of secondary metabolites - Marivirga harenae (part 3 of 3)
KEGG pathway mhaa01110
Organism: Marivirga harenae (Prokaryotes > Bacteria > Bacteroidota > Marivirga)
The steps and any description are KEGG's general ones. This genome's genes are matched to them by orthology.

Further reactions:
- L-Proline <=> (S)-1-Pyrroline-5-carboxylate. L-Proline + NADP+ <=> (S)-1-Pyrroline-5-carboxylate + NADPH + H+ (R01251, EC 1.5.1.2). Catalysed by pyrroline-5-carboxylate reductase: proC.
- ATP + Glycerol <=> ADP + sn-Glycerol 3-phosphate (R00847, EC 2.7.1.30). Catalysed by glycerol kinase: glpK (Q3Y49_11985).
- Links D-Glyceraldehyde and D-Glycerate. D-Glyceraldehyde + NAD+ + H2O <=> D-Glycerate + NADH + H+ (R01752, EC 1.2.1.3). Catalysed by aldehyde dehydrogenase (NAD+): Q3Y49_04555.
- CDP-diacylglycerol <=> Phosphatidylserine. CDP-diacylglycerol + L-Serine <=> CMP + Phosphatidylserine (R01800, EC 2.7.8.8). Catalysed by CDP-diacylglycerol---serine O-phosphatidyltransferase: pssA (Q3Y49_03240).
- Phosphatidylserine <=> Phosphatidylethanolamine. Phosphatidylserine <=> Phosphatidylethanolamine + CO2 (R02055, EC 4.1.1.65). Catalysed by phosphatidylserine decarboxylase: asd (Q3Y49_10150).
- Phosphatidate <=> CDP-diacylglycerol. CTP + Phosphatidate <=> Diphosphate + CDP-diacylglycerol (R01799, EC 2.7.7.41). Catalysed by phosphatidate cytidylyltransferase: Q3Y49_04640.
- Phosphatidate <=> 1-Acyl-sn-glycerol 3-phosphate. Phosphatidate + CoA <=> 1-Acyl-sn-glycerol 3-phosphate + Acyl-CoA (R02241, EC 2.3.1.51). Catalysed by 1-acyl-sn-glycerol-3-phosphate acyltransferase: Q3Y49_10765, Q3Y49_11650.
- ADP <=> ATP. ATP + NDP <=> ADP + Nucleoside triphosphate (R00331, EC 2.7.4.6). Catalysed by nucleoside-diphosphate kinase: Q3Y49_06340.
- L-Ornithine <=> L-Glutamate 5-semialdehyde. L-Ornithine + 2-Oxoglutarate <=> L-Glutamate 5-semialdehyde + L-Glutamate (R00667, EC 2.6.1.13). Catalysed by ornithine--oxo-acid transaminase: rocD (Q3Y49_03645).
- L-Glutamate 5-semialdehyde <=> L-Glutamyl 5-phosphate. L-Glutamate 5-semialdehyde + Orthophosphate + NADP+ <=> L-Glutamyl 5-phosphate + NADPH + H+ (R03313, EC 1.2.1.41). Catalysed by glutamate-5-semialdehyde dehydrogenase: Q3Y49_11265.
- N-Acetyl-L-glutamate 5-semialdehyde <=> N-Acetyl-L-glutamate 5-phosphate. N-Acetyl-L-glutamate 5-semialdehyde + Orthophosphate + NADP+ <=> N-Acetyl-L-glutamate 5-phosphate + NADPH + H+ (R03443, EC 1.2.1.38). Catalysed by N-acetyl-gamma-glutamyl-phosphate reductase: argC (Q3Y49_08820).
- sn-Glycerol 3-phosphate <=> Glycerone phosphate. sn-Glycerol 3-phosphate + NAD+ <=> Glycerone phosphate + NADH + H+ (R00842, EC 1.1.1.94). Catalysed by glycerol-3-phosphate dehydrogenase (NAD(P)+): Q3Y49_11950.
- sn-Glycerol 3-phosphate <=> Glycerone phosphate. sn-Glycerol 3-phosphate + NADP+ <=> Glycerone phosphate + NADPH + H+ (R00844, EC 1.1.1.94). Catalysed by glycerol-3-phosphate dehydrogenase (NAD(P)+): Q3Y49_11950.
- sn-Glycerol 3-phosphate <=> Glycerone phosphate. sn-Glycerol 3-phosphate + FAD <=> Glycerone phosphate + FADH2 (R00848, EC 1.1.5.3). Catalysed by glycerol-3-phosphate dehydrogenase: Q3Y49_11980.
- D-Ribulose 5-phosphate <=> D-Xylulose 5-phosphate (R01529, EC 5.1.3.1). Catalysed by ribulose-phosphate 3-epimerase: rpe (Q3Y49_15225).
- 2-Polyprenyl-6-methoxy-1,4-benzoquinone <=> 2-Polyprenyl-3-methyl-6-methoxy-1,4-benzoquinone. 2-Polyprenyl-6-methoxy-1,4-benzoquinone + S-Adenosyl-L-methionine <=> 2-Polyprenyl-3-methyl-6-methoxy-1,4-benzoquinone + S-Adenosyl-L-homocysteine (R08774). Catalysed by demethylmenaquinone methyltransferase / 2-methoxy-6-polyprenyl-1,4-benzoquinol methylase: ubiE.
- D-Fructose 6-phosphate <=> D-Fructose 1,6-bisphosphate. ATP + D-Fructose 6-phosphate <=> ADP + D-Fructose 1,6-bisphosphate (R00756, EC 2.7.1.11). Catalysed by 6-phosphofructokinase 1: pfkA (Q3Y49_08510), pfkA (Q3Y49_16435).
- D-Fructose 1,6-bisphosphate <=> Glycerone phosphate + D-Glyceraldehyde 3-phosphate (R01068, EC 4.1.2.13). Catalysed by fructose-bisphosphate aldolase, class II: fbaA (Q3Y49_13015).
- D-Glyceraldehyde 3-phosphate <=> Glycerone phosphate (R01015, EC 5.3.1.1). Catalysed by triosephosphate isomerase (TIM): tpiA (Q3Y49_06725).
- D-Glyceraldehyde 3-phosphate <=> 3-Phospho-D-glyceroyl phosphate. D-Glyceraldehyde 3-phosphate + Orthophosphate + NAD+ <=> 3-Phospho-D-glyceroyl phosphate + NADH + H+ (R01061, EC 1.2.1.12). Catalysed by glyceraldehyde 3-phosphate dehydrogenase (phosphorylating): gap (Q3Y49_17350).
- D-Glyceraldehyde 3-phosphate + D-Fructose 6-phosphate <=> D-Erythrose 4-phosphate + D-Xylulose 5-phosphate. D-Fructose 6-phosphate + D-Glyceraldehyde 3-phosphate <=> D-Erythrose 4-phosphate + D-Xylulose 5-phosphate (R01067, EC 2.2.1.1). Catalysed by transketolase: Q3Y49_16790.
- D-Glyceraldehyde 3-phosphate + Sedoheptulose 7-phosphate <=> D-Xylulose 5-phosphate + D-Ribose 5-phosphate. Sedoheptulose 7-phosphate + D-Glyceraldehyde 3-phosphate <=> D-Ribose 5-phosphate + D-Xylulose 5-phosphate (R01641, EC 2.2.1.1). Catalysed by transketolase: Q3Y49_16790.
- D-Ribose 5-phosphate <=> 5-Phospho-alpha-D-ribose 1-diphosphate. ATP + D-Ribose 5-phosphate <=> AMP + 5-Phospho-alpha-D-ribose 1-diphosphate (R01049, EC 2.7.6.1). Catalysed by ribose-phosphate pyrophosphokinase: Q3Y49_14105.
- D-Ribose 5-phosphate <=> D-Ribulose 5-phosphate (R01056, EC 5.3.1.6). Catalysed by ribose 5-phosphate isomerase B: rpiB (Q3Y49_04570).
- D-Glyceraldehyde 3-phosphate + Sedoheptulose 7-phosphate <=> D-Erythrose 4-phosphate + D-Fructose 6-phosphate. Sedoheptulose 7-phosphate + D-Glyceraldehyde 3-phosphate <=> D-Erythrose 4-phosphate + D-Fructose 6-phosphate (R08575, EC 2.2.1.2). Catalysed by transaldolase: fsa (Q3Y49_18570).
- D-Fructose 6-phosphate <=> D-Fructose 1,6-bisphosphate. D-Fructose 1,6-bisphosphate + H2O <=> D-Fructose 6-phosphate + Orthophosphate (R00762, EC 3.1.3.11). Catalysed by fructose-1,6-bisphosphatase I: fbp (Q3Y49_08305); fructose-1,6-bisphosphatase III: Q3Y49_18025.
- 2-Oxoadipate <=> Glutaryl-CoA. 2-Oxoadipate + CoA + NAD+ <=> Glutaryl-CoA + CO2 + NADH + H+ (R01933, EC 1.2.1.-). Catalysed by dihydrolipoyl dehydrogenase: lpdA, Q3Y49_13525; 2-oxoglutarate dehydrogenase E2 component (dihydrolipoamide succinyltransferase): odhB, Q3Y49_13940.
- Glutaryl-CoA <=> Crotonoyl-CoA. Glutaryl-CoA + Electron-transferring flavoprotein <=> Crotonoyl-CoA + Reduced electron-transferring flavoprotein + CO2 (R02488, EC 1.3.8.6). Catalysed by glutaryl-CoA dehydrogenase: Q3Y49_11485.
- Indole <=> L-Tryptophan. L-Serine + Indole <=> L-Tryptophan + H2O (R00674, EC 4.2.1.20). Catalysed by tryptophan synthase alpha chain: trpA; tryptophan synthase beta chain: trpB.
- L-Arginine <=> Agmatine. L-Arginine <=> Agmatine + CO2 (R00566, EC 4.1.1.19). Catalysed by arginine decarboxylase: Q3Y49_01845.
- Agmatine <=> Putrescine. Agmatine + H2O <=> Putrescine + Urea (R01157, EC 3.5.3.11). Catalysed by agmatinase: Q3Y49_11290.
- Propanoyl-CoA <=> (S)-Methylmalonyl-CoA. ATP + Propanoyl-CoA + HCO3- <=> ADP + Orthophosphate + (S)-Methylmalonyl-CoA (R01859, EC 6.4.1.3). Catalysed by propionyl-CoA carboxylase beta subunit: Q3Y49_10545.
- Prephenate <=> 3-(4-Hydroxyphenyl)pyruvate. Prephenate + NAD+ <=> 3-(4-Hydroxyphenyl)pyruvate + CO2 + NADH + H+ (R01728, EC 1.3.1.12). Catalysed by prephenate dehydrogenase: Q3Y49_15765.
- Isocitrate <=> Oxalosuccinate. Isocitrate + NADP+ <=> Oxalosuccinate + NADPH + H+ (R01899, EC 1.1.1.42). Catalysed by isocitrate dehydrogenase: Q3Y49_02030, Q3Y49_11330.
- Oxalosuccinate <=> 2-Oxoglutarate. Oxalosuccinate <=> 2-Oxoglutarate + CO2 (R00268, EC 1.1.1.42). Catalysed by isocitrate dehydrogenase: Q3Y49_02030, Q3Y49_11330.
- (S)-Malate <=> Fumarate. (S)-Malate <=> Fumarate + H2O (R01082, EC 4.2.1.2). Catalysed by fumarate hydratase, class II: fumC (Q3Y49_06150).
- D-Glucose 1-phosphate <=> alpha-D-Glucose 6-phosphate (R00959, EC 5.4.2.2). Catalysed by phosphoglucomutase: Q3Y49_16175.
- alpha-D-Glucose 6-phosphate <=> beta-D-Glucose 6-phosphate (R02739, EC 5.3.1.9). Catalysed by glucose-6-phosphate isomerase: pgi (Q3Y49_11445); glucose/mannose-6-phosphate isomerase: Q3Y49_12820.
- alpha-D-Glucose 6-phosphate <=> beta-D-Fructose 6-phosphate (R02740, EC 5.3.1.9). Catalysed by glucose-6-phosphate isomerase: pgi; glucose/mannose-6-phosphate isomerase: Q3Y49_12820.
- alpha-D-Glucose 6-phosphate <=> D-Fructose 6-phosphate (R13199, EC 5.3.1.9). Catalysed by glucose-6-phosphate isomerase: pgi; glucose/mannose-6-phosphate isomerase: Q3Y49_12820.
- D-Glucose 1-phosphate <=> D-Glucose 6-phosphate (R08639, EC 5.4.2.2). Catalysed by phosphoglucomutase: Q3Y49_16175.
- D-Glucose 6-phosphate <=> D-Glucose. ATP + D-Glucose <=> ADP + D-Glucose 6-phosphate (R00299, EC 2.7.1.2). Catalysed by glucokinase: Q3Y49_08520.
- D-Glucono-1,5-lactone <=> D-Gluconic acid. D-Glucono-1,5-lactone + H2O <=> D-Gluconic acid (R01519, EC 3.1.1.17). Catalysed by gluconolactonase: Q3Y49_05425.
- D-Glucose 6-phosphate <=> D-Fructose 6-phosphate (R00771, EC 5.3.1.9). Catalysed by glucose-6-phosphate isomerase: pgi; glucose/mannose-6-phosphate isomerase: Q3Y49_12820.
- 1D-myo-Inositol 3-phosphate <=> myo-Inositol. 1D-myo-Inositol 3-phosphate + H2O <=> myo-Inositol + Orthophosphate (R01187, EC 3.1.3.25). Catalysed by myo-inositol-1(or 4)-monophosphatase: Q3Y49_06980, Q3Y49_14570.
- Starch <=> Maltose + Dextrin. Starch <=> Dextrin + Maltose (R02112, EC 3.2.1.1). Catalysed by alpha-amylase: Q3Y49_05080, Q3Y49_13020, Q3Y49_15145, Q3Y49_17825.
- Maltodextrin <=> Maltose. Maltodextrin + H2O <=> Maltose (R11262, EC 3.2.1.1). Catalysed by alpha-amylase: Q3Y49_05080, Q3Y49_13020, Q3Y49_15145, Q3Y49_17825.
- alpha,alpha-Trehalose <=> D-Glucose. alpha,alpha-Trehalose + H2O <=> 2 D-Glucose (R00010, EC 3.2.1.28). Catalysed by alpha,alpha-trehalase: treF (Q3Y49_13260).
- L-Homoserine <=> O-Succinyl-L-homoserine. Succinyl-CoA + L-Homoserine <=> CoA + O-Succinyl-L-homoserine (R01777, EC 2.3.1.46). Catalysed by homoserine O-acetyltransferase/O-succinyltransferase: metX (Q3Y49_17885).
- Succinate <=> Succinyl-CoA. ATP + Succinate + CoA <=> ADP + Orthophosphate + Succinyl-CoA (R00405, EC 6.2.1.5). Catalysed by succinyl-CoA synthetase alpha subunit: sucD (Q3Y49_17855); succinyl-CoA synthetase beta subunit: sucC (Q3Y49_13075).
- Succinate <=> Fumarate. Quinone + Succinate <=> Hydroquinone + Fumarate (R02164, EC 1.3.5.1). Catalysed by succinate dehydrogenase flavoprotein subunit: Q3Y49_01815; succinate dehydrogenase iron-sulfur subunit: Q3Y49_01810; succinate dehydrogenase cytochrome b subunit: Q3Y49_01820.
- L-Threonine <=> Glycine. L-Threonine <=> Glycine + Acetaldehyde (R00751, EC 4.1.2.48). Catalysed by threonine aldolase: Q3Y49_07445.
- L-Threonine <=> 2-Oxobutanoate. L-Threonine <=> 2-Oxobutanoate + Ammonia (R00996, EC 4.3.1.19). Catalysed by threonine dehydratase: ilvA, Q3Y49_04970.
- Links Echinenone and 3'-Hydroxyechinenone. Echinenone + 2 Reduced ferredoxin + H+ + Oxygen <=> 3'-Hydroxyechinenone + 2 Oxidized ferredoxin + H2O (R07561, EC 1.14.15.24). Catalysed by beta-carotene 3-hydroxylase: Q3Y49_10925.
- Links 3'-Hydroxyechinenone and Adonixanthin. 3'-Hydroxyechinenone + 2 Reduced ferredoxin + H+ + Oxygen <=> Adonixanthin + 2 Oxidized ferredoxin + H2O (R07569, EC 1.14.15.24). Catalysed by beta-carotene 3-hydroxylase: Q3Y49_10925.
- Echinenone <=> 3-Hydroxyechinenone. Echinenone + 2 Reduced ferredoxin + H+ + Oxygen <=> 3-Hydroxyechinenone + 2 Oxidized ferredoxin + H2O (R07562, EC 1.14.15.24). Catalysed by beta-carotene 3-hydroxylase: Q3Y49_10925.
- 3-Hydroxyechinenone <=> Adonixanthin. 3-Hydroxyechinenone + 2 Reduced ferredoxin + H+ + Oxygen <=> Adonixanthin + 2 Oxidized ferredoxin + H2O (R07570, EC 1.14.15.24). Catalysed by beta-carotene 3-hydroxylase: Q3Y49_10925.
- Penicillin <=> 6-Aminopenicillanate. Penicillin + H2O <=> Carboxylate + 6-Aminopenicillanate (R02170, EC 3.5.1.11). Catalysed by penicillin G amidase: Q3Y49_00720.
- Fe-coproporphyrin III <=> Coproporphyrin III. Fe-coproporphyrin III + 2 H+ <=> Coproporphyrin III + Fe2+ (R11329, EC 4.99.1.9). Catalysed by protoporphyrin/coproporphyrin ferrochelatase: hemH.
- Aminofructose 6-phosphate <=> Iminoerythrose 4-phosphate. Aminofructose 6-phosphate + D-Ribose 5-phosphate <=> Iminoerythrose 4-phosphate + Sedoheptulose 7-phosphate (R06590, EC 2.2.1.1). Catalysed by transketolase: Q3Y49_16790.
- 4,4'-Diaponeurosporene <=> 4,4'-Diaponeurosporenic acid. 4,4'-Diaponeurosporene + 3 Reduced acceptor + 3 Oxygen <=> 4,4'-Diaponeurosporenic acid + 3 Acceptor + 4 H2O (R07654). Catalysed by diapolycopene oxygenase: crtI (Q3Y49_06840).
- 4,4'-Diapolycopene <=> 4,4'-Diapolycopenedial. 4,4'-Diapolycopene + 4 Reduced acceptor + 4 Oxygen <=> 4,4'-Diapolycopenedial + 4 Acceptor + 6 H2O (R09671, EC 1.14.99.44). Catalysed by diapolycopene oxygenase: crtI.
- AMP <=> ADP. ATP + AMP <=> 2 ADP (R00127, EC 2.7.4.3). Catalysed by adenylate kinase: Q3Y49_07085.
- IMP <=> 1-(5'-Phosphoribosyl)-5-formamido-4-imidazolecarboxamide. IMP + H2O <=> 1-(5'-Phosphoribosyl)-5-formamido-4-imidazolecarboxamide (R01127, EC 3.5.4.10). Catalysed by phosphoribosylaminoimidazolecarboxamide formyltransferase / IMP cyclohydrolase: purH (Q3Y49_05655).
- IMP <=> Xanthosine 5'-phosphate. IMP + NAD+ + H2O <=> Xanthosine 5'-phosphate + NADH + H+ (R01130, EC 1.1.1.205). Catalysed by IMP dehydrogenase: guaB (Q3Y49_04130).
- Xanthosine 5'-phosphate <=> Xanthine. Xanthosine 5'-phosphate + Diphosphate <=> Xanthine + 5-Phospho-alpha-D-ribose 1-diphosphate (R02142, EC 2.4.2.8). Catalysed by hypoxanthine phosphoribosyltransferase: hpt (Q3Y49_07080).
- Xanthosine 5'-phosphate <=> Xanthosine. Xanthosine 5'-phosphate + H2O <=> Xanthosine + Orthophosphate (R02719, EC 3.1.3.5). Catalysed by 5'/3'-nucleotidase: surE (Q3Y49_12565).
- Xanthosine <=> Xanthine. Xanthosine + Orthophosphate <=> Xanthine + alpha-D-Ribose 1-phosphate (R02297, EC 2.4.2.1). Catalysed by purine-nucleoside phosphorylase: Q3Y49_09015.
- L-Asparagine <=> L-Aspartate. L-Asparagine + H2O <=> L-Aspartate + Ammonia (R00485, EC 3.5.1.1). Catalysed by L-asparaginase: Q3Y49_15310; L-asparaginase / beta-aspartyl-peptidase: Q3Y49_08420, Q3Y49_18405.
- Sulfate <=> Adenylyl sulfate. ATP + Sulfate <=> Diphosphate + Adenylyl sulfate (R00529, EC 2.7.7.4). Catalysed by sulfate adenylyltransferase subunit 1: cysN (Q3Y49_04790); sulfate adenylyltransferase subunit 2: cysD (Q3Y49_04795).
- L-Asparagine <=> L-Aspartate. ATP + L-Aspartate + L-Glutamine + H2O <=> AMP + Diphosphate + L-Asparagine + L-Glutamate (R00578, EC 6.3.5.4). Catalysed by asparagine synthase (glutamine-hydrolysing): asnB (Q3Y49_05580), asnB (Q3Y49_08500).
- N-Acetylornithine <=> L-Ornithine. N-Acetylornithine + H2O <=> Acetate + L-Ornithine (R00669, EC 3.5.1.16). Catalysed by acetylornithine deacetylase: Q3Y49_08805.
- Ethanol <=> Acetaldehyde. Ethanol + NADP+ <=> Acetaldehyde + NADPH + H+ (R00746, EC 1.1.1.2). Catalysed by alcohol dehydrogenase (NADP+): Q3Y49_00175.
- Ethanol <=> Acetaldehyde. Ethanol + NAD+ <=> Acetaldehyde + NADH + H+ (R00754, EC 1.1.1.1). Catalysed by alcohol dehydrogenase: Q3Y49_14300.
- 5-Phosphoribosylamine <=> 5-Phospho-alpha-D-ribose 1-diphosphate. 5-Phosphoribosylamine + Diphosphate + L-Glutamate <=> L-Glutamine + 5-Phospho-alpha-D-ribose 1-diphosphate + H2O (R01072, EC 2.4.2.14). Catalysed by amidophosphoribosyltransferase: Q3Y49_08410.
- L-Leucine <=> 4-Methyl-2-oxopentanoate. L-Leucine + H2O + NAD+ <=> 4-Methyl-2-oxopentanoate + Ammonia + NADH + H+ (R01088, EC 1.4.1.9). Catalysed by leucine dehydrogenase: Q3Y49_03345.
- L-Leucine <=> 4-Methyl-2-oxopentanoate. L-Leucine + 2-Oxoglutarate <=> 4-Methyl-2-oxopentanoate + L-Glutamate (R01090, EC 2.6.1.42). Catalysed by branched-chain amino acid aminotransferase: Q3Y49_01965, Q3Y49_12355, Q3Y49_15340, Q3Y49_16970.
- Butanoyl-CoA <=> Crotonoyl-CoA. Butanoyl-CoA + FAD <=> FADH2 + Crotonoyl-CoA (R01175, EC 1.3.3.6). Catalysed by acyl-CoA oxidase: Q3Y49_18395.
- beta-D-Glucose <=> beta-D-Glucose 6-phosphate. ATP + beta-D-Glucose <=> ADP + beta-D-Glucose 6-phosphate (R01600, EC 2.7.1.2). Catalysed by glucokinase: Q3Y49_08520.
- beta-D-Glucose <=> beta-D-Glucose 6-phosphate. Polyphosphate + beta-D-Glucose <=> Polyphosphate + beta-D-Glucose 6-phosphate (R02187, EC 2.7.1.63). Catalysed by polyphosphate glucokinase: Q3Y49_01730.
- alpha-D-Glucose <=> alpha-D-Glucose 6-phosphate. ATP + alpha-D-Glucose <=> ADP + alpha-D-Glucose 6-phosphate (R01786, EC 2.7.1.2). Catalysed by glucokinase: Q3Y49_08520.
- alpha-D-Glucose <=> alpha-D-Glucose 6-phosphate. Polyphosphate + alpha-D-Glucose <=> Polyphosphate + alpha-D-Glucose 6-phosphate (R02189, EC 2.7.1.63). Catalysed by polyphosphate glucokinase: Q3Y49_01730.
- Prunasin <=> Mandelonitrile. Prunasin + H2O <=> Mandelonitrile + D-Glucose (R02558, EC 3.2.1.21). Catalysed by beta-glucosidase: bglX.
- Prunasin <=> Amygdalin. Prunasin + D-Glucose <=> Amygdalin + H2O (R02985, EC 3.2.1.21). Catalysed by beta-glucosidase: bglX.
- (S)-3-Hydroxybutanoyl-CoA <=> Crotonoyl-CoA. (S)-3-Hydroxybutanoyl-CoA <=> Crotonoyl-CoA + H2O (R03026, EC 4.2.1.150, 4.2.1.17). Catalysed by enoyl-CoA hydratase: Q3Y49_11780; short-chain-enoyl-CoA hydratase: Q3Y49_09645.
- 5-Phosphoribosylamine <=> 5'-Phosphoribosylglycinamide. ATP + 5-Phosphoribosylamine + Glycine <=> ADP + Orthophosphate + 5'-Phosphoribosylglycinamide (R04144, EC 6.3.4.13). Catalysed by phosphoribosylamine---glycine ligase: purD (Q3Y49_09755).
- 5'-Phosphoribosylglycinamide <=> 5'-Phosphoribosyl-N-formylglycinamide. 10-Formyltetrahydrofolate + 5'-Phosphoribosylglycinamide <=> Tetrahydrofolate + 5'-Phosphoribosyl-N-formylglycinamide (R04325, EC 2.1.2.2). Catalysed by phosphoribosylglycinamide formyltransferase 1: purN (Q3Y49_05645).
- 5'-Phosphoribosyl-N-formylglycinamide <=> 2-(Formamido)-N1-(5'-phosphoribosyl)acetamidine. ATP + 5'-Phosphoribosyl-N-formylglycinamide + L-Glutamine + H2O <=> ADP + Orthophosphate + 2-(Formamido)-N1-(5'-phosphoribosyl)acetamidine + L-Glutamate (R04463, EC 6.3.5.3). Catalysed by phosphoribosylformylglycinamidine synthase: purL (Q3Y49_14120).
- 2-(Formamido)-N1-(5'-phosphoribosyl)acetamidine <=> Aminoimidazole ribotide. ATP + 2-(Formamido)-N1-(5'-phosphoribosyl)acetamidine <=> ADP + Orthophosphate + Aminoimidazole ribotide (R04208, EC 6.3.3.1). Catalysed by phosphoribosylformylglycinamidine cyclo-ligase: Q3Y49_07145.
- Aminoimidazole ribotide <=> 5-Carboxyamino-1-(5-phospho-D-ribosyl)imidazole. ATP + Aminoimidazole ribotide + HCO3- <=> ADP + Orthophosphate + 5-Carboxyamino-1-(5-phospho-D-ribosyl)imidazole (R07404, EC 6.3.4.18). Catalysed by 5-(carboxyamino)imidazole ribonucleotide synthase: Q3Y49_06630.
- 5-Carboxyamino-1-(5-phospho-D-ribosyl)imidazole <=> 1-(5-Phospho-D-ribosyl)-5-amino-4-imidazolecarboxylate (R07405, EC 5.4.99.18). Catalysed by 5-(carboxyamino)imidazole ribonucleotide mutase: purE (Q3Y49_06635).
- 1-(5-Phospho-D-ribosyl)-5-amino-4-imidazolecarboxylate <=> 1-(5'-Phosphoribosyl)-5-amino-4-(N-succinocarboxamide)-imidazole. ATP + 1-(5-Phospho-D-ribosyl)-5-amino-4-imidazolecarboxylate + L-Aspartate <=> ADP + Orthophosphate + 1-(5'-Phosphoribosyl)-5-amino-4-(N-succinocarboxamide)-imidazole (R04591, EC 6.3.2.6). Catalysed by phosphoribosylaminoimidazole-succinocarboxamide synthase: Q3Y49_08835.
- 1-(5'-Phosphoribosyl)-5-amino-4-(N-succinocarboxamide)-imidazole <=> 1-(5'-Phosphoribosyl)-5-amino-4-imidazolecarboxamide. 1-(5'-Phosphoribosyl)-5-amino-4-(N-succinocarboxamide)-imidazole <=> Fumarate + 1-(5'-Phosphoribosyl)-5-amino-4-imidazolecarboxamide (R04559, EC 4.3.2.2). Catalysed by adenylosuccinate lyase: purB (Q3Y49_11900).
- 1-(5'-Phosphoribosyl)-5-amino-4-imidazolecarboxamide <=> 1-(5'-Phosphoribosyl)-5-formamido-4-imidazolecarboxamide. 10-Formyltetrahydrofolate + 1-(5'-Phosphoribosyl)-5-amino-4-imidazolecarboxamide <=> Tetrahydrofolate + 1-(5'-Phosphoribosyl)-5-formamido-4-imidazolecarboxamide (R04560, EC 2.1.2.3). Catalysed by phosphoribosylaminoimidazolecarboxamide formyltransferase / IMP cyclohydrolase: purH.
- (2S,3S)-3-Hydroxy-2-methylbutanoyl-CoA <=> 2-Methylbut-2-enoyl-CoA. (2S,3S)-3-Hydroxy-2-methylbutanoyl-CoA <=> 2-Methylbut-2-enoyl-CoA + H2O (R04204, EC 4.2.1.17). Catalysed by enoyl-CoA hydratase: Q3Y49_11780.
- 2-Octaprenyl-6-methoxy-1,4-benzoquinone <=> 2-Octaprenyl-3-methyl-6-methoxy-1,4-benzoquinone. 2-Octaprenyl-6-methoxy-1,4-benzoquinone + S-Adenosyl-L-methionine <=> 2-Octaprenyl-3-methyl-6-methoxy-1,4-benzoquinone + S-Adenosyl-L-homocysteine (R04990). Catalysed by demethylmenaquinone methyltransferase / 2-methoxy-6-polyprenyl-1,4-benzoquinol methylase: ubiE.
- dTDP-4-amino-2,4-dideoxy-beta-L-xylose <=> dTDP-4-oxo-2-deoxy-beta-L-xylose. dTDP-4-amino-2,4-dideoxy-beta-L-xylose + 2-Oxoglutarate <=> dTDP-4-oxo-2-deoxy-beta-L-xylose + L-Glutamate (R11475, EC 2.6.1.-). Catalysed by dTDP-4-amino-4,6-dideoxy-D-glucose/dTDP-4-amino-2,4-dideoxy-beta-L-xylose transaminase: Q3Y49_04760, Q3Y49_04765.
- UDP-glucose <=> Amylose. UDP-glucose + Amylose <=> UDP + Amylose (R00292, EC 2.4.1.11). Catalysed by glycogen synthase: Q3Y49_11430.
- D-Fructose <=> D-Fructose 6-phosphate. ATP + D-Fructose <=> ADP + D-Fructose 6-phosphate (R00760, EC 2.7.1.4). Catalysed by fructokinase: Q3Y49_15230.
- Sucrose <=> D-Fructose. Sucrose + H2O <=> D-Fructose + D-Glucose (R00801, EC 3.2.1.20). Catalysed by alpha-glucosidase: Q3Y49_11425, Q3Y49_12975.
- UDP-glucose <=> alpha,alpha'-Trehalose 6-phosphate. UDP-glucose + alpha-D-Glucose 6-phosphate <=> UDP + alpha,alpha'-Trehalose 6-phosphate (R02737, EC 2.4.1.15). Catalysed by trehalose 6-phosphate synthase/phosphatase: Q3Y49_04560.
- alpha,alpha'-Trehalose 6-phosphate <=> alpha,alpha-Trehalose. alpha,alpha'-Trehalose 6-phosphate + H2O <=> alpha,alpha-Trehalose + Orthophosphate (R02778, EC 3.1.3.12). Catalysed by trehalose 6-phosphate synthase/phosphatase: Q3Y49_04560.
- (S)-3-Methyl-2-oxopentanoic acid + Enzyme N6-(lipoyl)lysine <=> [Dihydrolipoyllysine-residue (2-methylpropanoyl)transferase] S-(2-methylbutanoyl)dihydrolipoyllysine + CO2 (R04225, EC 1.2.4.4). Catalysed by 2-oxoisovalerate dehydrogenase E1 component: Q3Y49_01320, Q3Y49_07405.
- Prephytoene diphosphate <=> all-trans-Phytoene + Diphosphate (R07270, EC 2.5.1.32). Catalysed by 15-cis-phytoene synthase: Q3Y49_10915.
- Enzyme N6-(dihydrolipoyl)lysine + NAD+ <=> Enzyme N6-(lipoyl)lysine + NADH + H+ (R07618, EC 1.8.1.4). Catalysed by dihydrolipoyl dehydrogenase: lpdA, Q3Y49_13525.

Modules complete in this genome:
- Lysine biosynthesis, DAP aminotransferase pathway, aspartate => lysine (M00527)
- Valine/isoleucine biosynthesis, pyruvate => valine / 2-oxobutanoate => isoleucine (M00019)
- Tryptophan biosynthesis, chorismate => tryptophan (M00023)
- Histidine biosynthesis, PRPP => histidine (M00026)
- Glyoxylate cycle (M00012)
- Threonine biosynthesis, aspartate => homoserine => threonine (M00018)
- Heme biosynthesis, plants and bacteria, glutamate => heme (M00121)
- Lycopene biosynthesis, geranylgeranyl-PP => lycopene (M00097)
- Leucine biosynthesis, 2-oxoisovalerate => 2-oxoisocaproate (M00432)
- dTDP-L-Rha biosynthesis, Glc-1P => dTDP-L-Rha (M00793)
- Zeaxanthin biosynthesis, lycopene => beta-carotene => zeaxanthin (M01045)

Related pathways:
- Glycolysis / Gluconeogenesis; Citrate cycle (TCA cycle); Pentose phosphate pathway; Ascorbate and aldarate metabolism; Ubiquinone and other terpenoid-quinone biosynthesis; Arginine biosynthesis; Purine metabolism; Alanine, aspartate and glutamate metabolism; Glycine, serine and threonine metabolism; Monobactam biosynthesis; Cysteine and methionine metabolism; Valine, leucine and isoleucine degradation; Valine, leucine and isoleucine biosynthesis; Lysine biosynthesis; Carbapenem biosynthesis; Histidine metabolism; Tryptophan metabolism; Phenylalanine, tyrosine and tryptophan biosynthesis; Novobiocin biosynthesis; Phenazine biosynthesis; Cyanoamino acid metabolism; Starch and sucrose metabolism; Streptomycin biosynthesis; Polyketide sugar unit biosynthesis; Acarbose and validamycin biosynthesis; Glycerophospholipid metabolism; alpha-Linolenic acid metabolism; Glyoxylate and dicarboxylate metabolism; Butanoate metabolism; Riboflavin metabolism; Pantothenate and CoA biosynthesis; Porphyrin metabolism; Terpenoid backbone biosynthesis; Carotenoid biosynthesis; Biosynthesis of various plant secondary metabolites
